3-chlorocatechol degradation I (ortho) in an organism or community that the file does not name
Subsystem of MGYG000311145.gff (ParkinsonLab/ChickenGIT_modeling), a genome-scale metabolic model of an organism or community that the file does not name. It holds 3 reactions and 1 gene.

- H+ + NADH + Maleylacetate → NAD + 3-Oxoadipate in the cytosol. 3-oxoadipate:NAD+ oxidoreductase (EC 1.3.1.32), encoded by MGYG000311145_19_13905_15338.
- H+ + NADPH + Maleylacetate → NADP + 3-Oxoadipate in the cytosol. 3-oxoadipate:NADP+ oxidoreductase (EC 1.3.1.32), encoded by MGYG000311145_19_13905_15338.
- H+ + NADH + 5-Methylmaleylacetate → NAD + 2-Methyl-3-oxoadipate in the cytosol. maleylacetate reductase (EC 1.3.1.32), encoded by MGYG000311145_19_13905_15338.